One subsystem of AGORA2 Escherichia coli 2854350, a genome-scale metabolic model of Escherichia coli 2854350, version 2.01: 26 reactions and 39 genes.

1. aconitase (half-reaction A, Citrate hydro-lyase), EC 4.2.1.3
   Citrate <=> cis-Aconitate + H2O  (cytosol)
   Genes: EC2854350_RS02205 or ((EC2854350_RS09225 or WP_001507314.1) and EC2854350_RS09225)

2. aconitase (half-reaction B, Isocitrate hydro-lyase), EC 4.2.1.3
   cis-Aconitate + H2O <=> Isocitrate  (cytosol)
   Genes: EC2854350_RS02205 or (EC2854350_RS09225 and (EC2854350_RS09225 or WP_001507314.1))

3. isocitrate dehydrogenase NAD irreversible
   Isocitrate + NAD+ => 2-Oxoglutarate + CO2 + NADH  (cytosol)

4. 2-oxoglutarate dehydrogenase, EC 1.2.4.2
   2-Oxoglutarate + H+ + Thiamine diphosphate => 3-Carboxy-1-hydroxypropyl-ThPP + CO2  (cytosol)
   Genes: 1125636.3.1028_11.peg or 1125636.3.1029_12.peg or 1125636.3.391_13.peg

5. 3-Carboxy-1-hydroxypropyl-ThPP:lipoamide, EC 1.2.4.2
   3-Carboxy-1-hydroxypropyl-ThPP + lipoamide <=> S-Succinyldihydrolipoamide + Thiamine diphosphate  (cytosol)
   Genes: 1125636.3.1028_11.peg or 1125636.3.1029_12.peg or 1125636.3.391_13.peg

6. Isocitrate Dehydrogenase (NADP), EC 1.1.1.42
   Isocitrate + NADP+ => 2-Oxoglutarate + CO2 + NADPH  (cytosol)
   Genes: 1125636.3.1601_7.peg

7. Isocitrate lyase, EC 4.1.3.1
   Isocitrate => glyoxylate + Succinate  (cytosol)
   Genes: 1125636.3.4550_41.peg

8. succinate dehydrogenase
   FAD + Succinate => FADH2 + Fumarate  (cytosol)

9. fumarate reductase, EC 1.3.99.1
   Fumarate + Menaquinol 8 => Menaquinone 8 + Succinate  (cytosol)
   Genes: 1125636.3.4703_26.peg or 1125636.3.4704_24.peg

10. Malate dehydrogenase (menaquinone 8 as acceptor), EC 1.1.5.4
   L-malate + Menaquinone 8 => Menaquinol 8 + Oxaloacetate  (cytosol)
   Genes: 1125636.3.2679_40.peg

11. Malate Dehydrogenase, EC 1.1.1.299, 1.1.1.37
   L-malate + NAD+ <=> H+ + NADH + Oxaloacetate  (cytosol)
   Genes: 1125636.3.3787_38.peg

12. ITP oxaloacetate carboxy lyase adding ITP phosphoenolpyruvate forming, irreversible
   ITP(3-) + Oxaloacetate => CO2 + IDP(3-) + Phosphoenolpyruvate  (cytosol)
   Genes: WP_001402644.1 or EC2854350_RS21415

13. Oxaloacetate synthase, reversible, EC 2.3.3.1, 2.3.3.3, 4.1.3.7
   Citrate + CoA + H+ <=> Acetyl-CoA + H2O + Oxaloacetate  (cytosol)
   Genes: 1125636.3.1022.peg

14. phosphoenolpyruvate carboxykinase, EC 4.1.1.49
   ATP + Oxaloacetate => ADP + CO2 + Phosphoenolpyruvate  (cytosol)
   Genes: EC2854350_RS20065

15. succinate dehydrogenase (irreversible) (menaquinone8)
   Menaquinone 8 + Succinate => Fumarate + Menaquinol 8  (cytosol)
   Genes: 1125636.3.1024_29.peg or 1125636.3.1025_33.peg or 1125636.3.1026_27.peg

16. fumarate reductase, EC 1.3.99.1
   2-Demethylmenaquinol 8 + Fumarate => 2-Demethylmenaquinone 8 + Succinate  (cytosol)
   Genes: 1125636.3.4703_26.peg or 1125636.3.4704_24.peg

17. succinate dehydrogenase (irreversible), EC 1.3.5.2
   Ubiquinone-8 + Succinate => Fumarate + Ubiquinol-8  (cytosol)
   Genes: 1125636.3.1024_29.peg or 1125636.3.1025_33.peg or 1125636.3.1026_27.peg

18. fumarate reductase, EC 1.3.99.1
   Fumarate + Ubiquinol-8 => Ubiquinone-8 + Succinate  (cytosol)

19. succinyl-CoA synthetase (ADP-forming), EC 6.2.1.5
   ATP + CoA + Succinate <=> ADP + phosphate + Succinyl-CoA  (cytosol)
   Genes: 1125636.3.1030_21.peg or 1125636.3.1031_20.peg

20. succinyl-CoA:enzyme N6-(dihydrolipoyl)lysine S-succinyltransferase, irreversible
   dihydrolipoamide + Succinyl-CoA => S-Succinyldihydrolipoamide + CoA  (cytosol)
   Genes: 1125636.3.1028_11.peg or 1125636.3.1029_12.peg or 1125636.3.391_13.peg

21. Fumarase, EC 4.2.1.2
   Fumarate + H2O <=> L-malate  (cytosol)
   Genes: 1125636.3.224_34.peg or 1125636.3.225_36.peg or 1125636.3.4669_34.peg or 1125636.3.4688_36.peg

22. (S)-Malate:FAD oxidoreductase, irreversible
   FAD + L-malate => FADH2 + Oxaloacetate  (cytosol)
   Genes: WP_000758074.1 or EC2854350_RS13910

23. Malate dehydrogenase (ubiquinone 8 as acceptor), EC 1.1.5.4
   L-malate + Ubiquinone-8 => Oxaloacetate + Ubiquinol-8  (cytosol)
   Genes: 1125636.3.2679_40.peg

24. malic enzyme (NAD), EC 1.1.1.38
   L-malate + NAD+ => CO2 + NADH + Pyruvate  (cytosol)
   Genes: EC2854350_RS10380 or WP_000433475.1

25. Citrate Lyase, EC 4.1.3.6
   Citrate => Acetate + Oxaloacetate  (cytosol)
   Genes: EC2854350_RS04620 or EC2854350_RS04615 or EC2854350_RS04625

26. succinate dehyrdogenase, EC 1.3.99.1
   FADH2 + Ubiquinone-8 <=> FAD + Ubiquinol-8  (cytosol)
   Genes: ((EC2854350_RS24170 or EC2854350_RS05405 or WP_001507066.1) and (EC2854350_RS05410 or EC2854350_RS24165)) or EC2854350_RS05395 or EC2854350_RS05400

Subsystem: Citric acid cycle